2-Oxocarboxylic acid metabolism - Chromobacterium vaccinii
KEGG pathway cvc01210
Organism: Chromobacterium vaccinii (Prokaryotes > Bacteria > Betaproteobacteria > Chromobacterium)
Genes are placed on KEGG's reference pathway by orthology. The organism may not use every step.
Only part of this genome's gene assignments is listed here.
Class: Pathway map

[Valine/isoleucine biosynthesis, pyruvate => valine / 2-oxobutanoate => isoleucine (module M00019, complete in this genome)]
Step 1: Pyruvate => (S)-2-Acetolactate. (S)-2-Acetolactate + CO2 <=> 2 Pyruvate (R00226, EC 2.2.1.6). Catalysed by acetolactate synthase I/II/III large subunit: BKX93_10195, BKX93_12410; acetolactate synthase I/III small subunit: BKX93_12405.
Step 2: (S)-2-Acetolactate <=> 3-Hydroxy-3-methyl-2-oxobutanoic acid (R05071, EC 1.1.1.86). Catalysed by ketol-acid reductoisomerase: BKX93_12400.
Step 3: 3-Hydroxy-3-methyl-2-oxobutanoic acid => (R)-2,3-Dihydroxy-3-methylbutanoate. (R)-2,3-Dihydroxy-3-methylbutanoate + NADP+ <=> 3-Hydroxy-3-methyl-2-oxobutanoic acid + NADPH + H+ (R04440, EC 1.1.1.86). Catalysed by ketol-acid reductoisomerase: BKX93_12400.
  Alternative to steps 2-3: (S)-2-Acetolactate => (R)-2,3-Dihydroxy-3-methylbutanoate. (R)-2,3-Dihydroxy-3-methylbutanoate + NADP+ <=> (S)-2-Acetolactate + NADPH + H+ (R04439, EC 1.1.1.86). Catalysed by ketol-acid reductoisomerase: BKX93_12400.
Step 4: (R)-2,3-Dihydroxy-3-methylbutanoate => 3-Methyl-2-oxobutanoic acid. (R)-2,3-Dihydroxy-3-methylbutanoate <=> 3-Methyl-2-oxobutanoic acid + H2O (R04441, EC 4.2.1.9). Catalysed by dihydroxy-acid dehydratase: BKX93_19300.
Step 5: 3-Methyl-2-oxobutanoic acid <=> L-Valine. L-Valine + 2-Oxoglutarate <=> 3-Methyl-2-oxobutanoic acid + L-Glutamate (R01214, EC 2.6.1.42). Catalysed by branched-chain amino acid aminotransferase: BKX93_00710.
Step 6: New starting compound: 2-Oxobutanoate => (S)-2-Aceto-2-hydroxybutanoate. Pyruvate + 2-Oxobutanoate <=> (S)-2-Aceto-2-hydroxybutanoate + CO2 (R08648, EC 2.2.1.6). Catalysed by acetolactate synthase I/II/III large subunit: BKX93_10195, BKX93_12410; acetolactate synthase I/III small subunit: BKX93_12405.
Step 7: (S)-2-Aceto-2-hydroxybutanoate <=> (R)-3-Hydroxy-3-methyl-2-oxopentanoate (R05069, EC 1.1.1.86). Catalysed by ketol-acid reductoisomerase: BKX93_12400.
Step 8: (R)-3-Hydroxy-3-methyl-2-oxopentanoate => (R)-2,3-Dihydroxy-3-methylpentanoate. (R)-2,3-Dihydroxy-3-methylpentanoate + NADP+ <=> (R)-3-Hydroxy-3-methyl-2-oxopentanoate + NADPH + H+ (R05068, EC 1.1.1.86). Catalysed by ketol-acid reductoisomerase: BKX93_12400.
Step 9: (R)-2,3-Dihydroxy-3-methylpentanoate => (S)-3-Methyl-2-oxopentanoic acid. (R)-2,3-Dihydroxy-3-methylpentanoate <=> (S)-3-Methyl-2-oxopentanoic acid + H2O (R05070, EC 4.2.1.9). Catalysed by dihydroxy-acid dehydratase: BKX93_19300.
Step 10: (S)-3-Methyl-2-oxopentanoic acid <=> L-Isoleucine. L-Isoleucine + 2-Oxoglutarate <=> (S)-3-Methyl-2-oxopentanoic acid + L-Glutamate (R02199, EC 2.6.1.42). Catalysed by branched-chain amino acid aminotransferase: BKX93_00710.

[Citrate cycle, first carbon oxidation, oxaloacetate => 2-oxoglutarate (module M00010, complete in this genome)]
Step 1: Oxaloacetate + Acetyl-CoA => Citrate. Citrate + CoA <=> Acetyl-CoA + H2O + Oxaloacetate (R00351, EC 2.3.3.1, 2.3.3.5). Catalysed by citrate synthase: BKX93_18415; 2-methylcitrate synthase: BKX93_00520.
Step 2: Citrate => Isocitrate. Citrate <=> cis-Aconitate + H2O (R01325, EC 4.2.1.3). Catalysed by aconitate hydratase 2 / 2-methylisocitrate dehydratase: BKX93_02660; aconitate hydratase A / 2-methylisocitrate dehydratase: BKX93_18700. Then: Isocitrate <=> cis-Aconitate + H2O (R01900, EC 4.2.1.3). Catalysed by aconitate hydratase 2 / 2-methylisocitrate dehydratase: BKX93_02660; aconitate hydratase A / 2-methylisocitrate dehydratase: BKX93_18700. Alternatively: Citrate <=> Isocitrate (R01324, EC 4.2.1.3). Catalysed by aconitate hydratase 2 / 2-methylisocitrate dehydratase: BKX93_02660; aconitate hydratase A / 2-methylisocitrate dehydratase: BKX93_18700.
Step 3: Isocitrate => 2-Oxoglutarate. Isocitrate + NADP+ <=> Oxalosuccinate + NADPH + H+ (R01899, EC 1.1.1.42). Catalysed by isocitrate dehydrogenase: BKX93_09170. Then: Oxalosuccinate <=> 2-Oxoglutarate + CO2 (R00268, EC 1.1.1.42). Catalysed by isocitrate dehydrogenase: BKX93_09170. Alternatively: Isocitrate + NADP+ <=> 2-Oxoglutarate + CO2 + NADPH + H+ (R00267, EC 1.1.1.42). Catalysed by isocitrate dehydrogenase: BKX93_09170.

[Leucine biosynthesis, 2-oxoisovalerate => 2-oxoisocaproate (module M00432, complete in this genome)]
Step 1: 3-Methyl-2-oxobutanoic acid + Acetyl-CoA => alpha-Isopropylmalate. alpha-Isopropylmalate + CoA <=> Acetyl-CoA + 3-Methyl-2-oxobutanoic acid + H2O (R01213, EC 2.3.3.13). Catalysed by 2-isopropylmalate synthase: BKX93_12370.
Step 2: alpha-Isopropylmalate => (2R,3S)-3-Isopropylmalate. alpha-Isopropylmalate <=> 2-Isopropylmaleate + H2O (R03968, EC 4.2.1.33). Catalysed by 3-isopropylmalate/(R)-2-methylmalate dehydratase large subunit: BKX93_00810, BKX93_04405; 3-isopropylmalate/(R)-2-methylmalate dehydratase small subunit: BKX93_00805, BKX93_04395. Then: (2R,3S)-3-Isopropylmalate <=> 2-Isopropylmaleate + H2O (R04001, EC 4.2.1.33). Catalysed by 3-isopropylmalate/(R)-2-methylmalate dehydratase large subunit: BKX93_00810, BKX93_04405; 3-isopropylmalate/(R)-2-methylmalate dehydratase small subunit: BKX93_00805, BKX93_04395.
Step 3: (2R,3S)-3-Isopropylmalate => 4-Methyl-2-oxopentanoate. (2R,3S)-3-Isopropylmalate + NAD+ <=> (2S)-2-Isopropyl-3-oxosuccinate + NADH + H+ (R04426, EC 1.1.1.85). Catalysed by 3-isopropylmalate dehydrogenase: BKX93_04375. Then: 4-Methyl-2-oxopentanoate + CO2 <=> (2S)-2-Isopropyl-3-oxosuccinate (R01652). Non-enzymatic.

[Ornithine biosynthesis, glutamate => ornithine (module M00028, partly present)]
Step 1: L-Glutamate => N-Acetyl-L-glutamate. Acetyl-CoA + L-Glutamate <=> CoA + N-Acetyl-L-glutamate (R00259, EC 2.3.1.1). Catalysed by glutamate N-acetyltransferase / amino-acid N-acetyltransferase: BKX93_13005; amino-acid N-acetyltransferase: BKX93_07500.
Step 2: N-Acetyl-L-glutamate => N-Acetyl-L-glutamate 5-phosphate. ATP + N-Acetyl-L-glutamate <=> ADP + N-Acetyl-L-glutamate 5-phosphate (R02649, EC 2.7.2.8). Catalysed by acetylglutamate kinase: BKX93_10365.
Step 3: N-Acetyl-L-glutamate 5-phosphate => N-Acetyl-L-glutamate 5-semialdehyde. N-Acetyl-L-glutamate 5-semialdehyde + Orthophosphate + NADP+ <=> N-Acetyl-L-glutamate 5-phosphate + NADPH + H+ (R03443, EC 1.2.1.38). Catalysed by N-acetyl-gamma-glutamyl-phosphate reductase: BKX93_09325.
Step 4: N-Acetyl-L-glutamate 5-semialdehyde => N-Acetylornithine. Reaction R02283.
Step 5: N-Acetylornithine => L-Ornithine. N-Acetylornithine + H2O <=> Acetate + L-Ornithine (R00669, EC 3.5.1.16). Catalysed by acetylornithine deacetylase: BKX93_02455. Alternatively: N-Acetylornithine + L-Glutamate <=> L-Ornithine + N-Acetyl-L-glutamate (R02282, EC 2.3.1.35). Catalysed by glutamate N-acetyltransferase / amino-acid N-acetyltransferase: BKX93_13005.

[Ectoine biosynthesis, aspartate => ectoine (module M00033, partly present)]
Step 1: L-Aspartate => 4-Phospho-L-aspartate. ATP + L-Aspartate <=> ADP + 4-Phospho-L-aspartate (R00480, EC 2.7.2.4). Catalysed by aspartate kinase: BKX93_18150.
Step 2: 4-Phospho-L-aspartate => L-Aspartate 4-semialdehyde. L-Aspartate 4-semialdehyde + Orthophosphate + NADP+ <=> 4-Phospho-L-aspartate + NADPH + H+ (R02291, EC 1.2.1.11). Catalysed by aspartate-semialdehyde dehydrogenase: BKX93_04355, BKX93_04360.
Step 3: L-Aspartate 4-semialdehyde => L-2,4-Diaminobutanoate. L-Glutamate + L-Aspartate 4-semialdehyde <=> 2-Oxoglutarate + L-2,4-Diaminobutanoate (R06977, EC 2.6.1.76). Catalysed by diaminobutyrate-2-oxoglutarate transaminase: BKX93_22085.
Step 4: L-2,4-Diaminobutanoate => N(gamma)-Acetyldiaminobutyrate. Reaction R06978.
Step 5: N(gamma)-Acetyldiaminobutyrate => Ectoine. Reaction R06979.

[Isoleucine biosynthesis, pyruvate => 2-oxobutanoate (module M00535, partly present)]
Step 1: Pyruvate => (R)-2-Methylmalate. Reaction R07399.
Step 2: (R)-2-Methylmalate => 2-Methylmaleate. (R)-2-Methylmalate <=> 2-Methylmaleate + H2O (R03896, EC 4.2.1.35). Catalysed by 3-isopropylmalate/(R)-2-methylmalate dehydratase large subunit: BKX93_00810, BKX93_04405; 3-isopropylmalate/(R)-2-methylmalate dehydratase small subunit: BKX93_00805, BKX93_04395.
Step 3: 2-Methylmaleate => D-erythro-3-Methylmalate. 2-Methylmaleate + H2O <=> D-erythro-3-Methylmalate (R03898, EC 4.2.1.35). Catalysed by 3-isopropylmalate/(R)-2-methylmalate dehydratase large subunit: BKX93_00810, BKX93_04405; 3-isopropylmalate/(R)-2-methylmalate dehydratase small subunit: BKX93_00805, BKX93_04395.
Step 4: D-erythro-3-Methylmalate => 2-Oxobutanoate. 2-Oxobutanoate + CO2 + NADH + H+ <=> D-erythro-3-Methylmalate + NAD+ (R00994, EC 1.1.1.85). Catalysed by 3-isopropylmalate dehydrogenase: BKX93_04375.

[Further reactions]
  2-Oxoglutarate <=> L-Glutamate. L-Alanine + 2-Oxoglutarate <=> Pyruvate + L-Glutamate (R00258, EC 2.6.1.2). Catalysed by alanine-synthesizing transaminase: BKX93_18025.
  2-Oxoglutarate => Succinyl-CoA. 2-Oxoglutarate + CoA + NAD+ <=> Succinyl-CoA + CO2 + NADH + H+ (R08549, EC 1.2.1.105). Catalysed by 2-oxoglutarate dehydrogenase E1 component: BKX93_18420; dihydrolipoyl dehydrogenase: BKX93_00415, BKX93_12745, BKX93_18435; 2-oxoglutarate dehydrogenase E2 component (dihydrolipoamide succinyltransferase): BKX93_18425.
  2-Oxoadipate => Glutaryl-CoA. 2-Oxoadipate + CoA + NAD+ <=> Glutaryl-CoA + CO2 + NADH + H+ (R01933, EC 1.2.1.-). Catalysed by dihydrolipoyl dehydrogenase: BKX93_00415, BKX93_12745, BKX93_18435; 2-oxoglutarate dehydrogenase E2 component (dihydrolipoamide succinyltransferase): BKX93_18425.
  Pyruvate => Acetyl-CoA. Pyruvate + CoA + NAD+ <=> Acetyl-CoA + CO2 + NADH + H+ (R00209, EC 1.2.1.104). Catalysed by pyruvate dehydrogenase E1 component: BKX93_12755; dihydrolipoyl dehydrogenase: BKX93_00415, BKX93_12745, BKX93_18435; pyruvate dehydrogenase E2 component (dihydrolipoyllysine-residue acetyltransferase): BKX93_12750.
  3-Methyl-2-oxobutanoic acid => 2-Methylpropanoyl-CoA. 3-Methyl-2-oxobutanoic acid + CoA + NAD+ <=> 2-Methylpropanoyl-CoA + CO2 + NADH + H+ (R01210, EC 1.2.1.25). Catalysed by dihydrolipoyl dehydrogenase: BKX93_00415, BKX93_12745, BKX93_18435.
  2-Oxobutanoate <=> (S)-2-Aminobutanoate. (S)-2-Aminobutanoate + 2-Oxoglutarate <=> 2-Oxobutanoate + L-Glutamate (R10991, EC 2.6.1.42). Catalysed by branched-chain amino acid aminotransferase: BKX93_00710.
  (S)-3-Methyl-2-oxopentanoic acid => (S)-2-Methylbutanoyl-CoA. (S)-3-Methyl-2-oxopentanoic acid + CoA + NAD+ <=> (S)-2-Methylbutanoyl-CoA + CO2 + NADH + H+ (R03171, EC 1.2.1.25). Catalysed by dihydrolipoyl dehydrogenase: BKX93_00415, BKX93_12745, BKX93_18435.
  alpha-Isopropylmalate => (2R,3S)-3-Isopropylmalate. (2R,3S)-3-Isopropylmalate <=> alpha-Isopropylmalate (R10170, EC 4.2.1.33). Catalysed by 3-isopropylmalate/(R)-2-methylmalate dehydratase large subunit: BKX93_00810, BKX93_04405; 3-isopropylmalate/(R)-2-methylmalate dehydratase small subunit: BKX93_00805, BKX93_04395.
  (2R,3S)-3-Isopropylmalate => 4-Methyl-2-oxopentanoate. (2R,3S)-3-Isopropylmalate + NAD+ <=> 4-Methyl-2-oxopentanoate + CO2 + NADH + H+ (R10052, EC 1.1.1.85). Catalysed by 3-isopropylmalate dehydrogenase: BKX93_04375.
  4-Methyl-2-oxopentanoate <=> L-Leucine. L-Leucine + 2-Oxoglutarate <=> 4-Methyl-2-oxopentanoate + L-Glutamate (R01090, EC 2.6.1.42). Catalysed by branched-chain amino acid aminotransferase: BKX93_00710.
  4-Methyl-2-oxopentanoate => 3-Methylbutanoyl-CoA. 4-Methyl-2-oxopentanoate + CoA + NAD+ <=> 3-Methylbutanoyl-CoA + CO2 + NADH + H+ (R01651, EC 1.2.1.25). Catalysed by dihydrolipoyl dehydrogenase: BKX93_00415, BKX93_12745, BKX93_18435.
  2-(2'-Methylthio)ethylmalic acid <=> 3-(2'-Methylthio)ethylmalic acid (R08620, EC 4.2.1.170). Catalysed by 3-isopropylmalate/(R)-2-methylmalate dehydratase large subunit: BKX93_00810, BKX93_04405.
  Links 2-Oxo-5-methylthiopentanoic acid and Homomethionine. 2-Oxo-5-methylthiopentanoic acid + L-Amino acid <=> Homomethionine + 2-Oxo acid (R08622, EC 2.6.1.-). Catalysed by branched-chain amino acid aminotransferase: BKX93_00710.
  2-(3'-Methylthio)propylmalic acid <=> 3-(3'-Methylthio)propylmalic acid (R08624, EC 4.2.1.170). Catalysed by 3-isopropylmalate/(R)-2-methylmalate dehydratase large subunit: BKX93_00810, BKX93_04405.
  Links 2-Oxo-6-methylthiohexanoic acid and Dihomomethionine. 2-Oxo-6-methylthiohexanoic acid + L-Amino acid <=> Dihomomethionine + 2-Oxo acid (R08626, EC 2.6.1.-). Catalysed by branched-chain amino acid aminotransferase: BKX93_00710.
  2-(4'-Methylthio)butylmalic acid <=> 3-(4'-Methylthio)butylmalic acid (R08628, EC 4.2.1.170). Catalysed by 3-isopropylmalate/(R)-2-methylmalate dehydratase large subunit: BKX93_00810, BKX93_04405.
  2-(5'-Methylthio)pentylmalic acid <=> 3-(5'-Methylthio)pentylmalic acid (R08634, EC 4.2.1.170). Catalysed by 3-isopropylmalate/(R)-2-methylmalate dehydratase large subunit: BKX93_00810, BKX93_04405.
  2-(6'-Methylthio)hexylmalic acid <=> 3-(6'-Methylthio)hexylmalic acid (R08641, EC 4.2.1.170). Catalysed by 3-isopropylmalate/(R)-2-methylmalate dehydratase large subunit: BKX93_00810, BKX93_04405.
  2-(7'-Methylthio)heptylmalic acid <=> 3-(7'-Methylthio)heptylmalic acid (R08645, EC 4.2.1.170). Catalysed by 3-isopropylmalate/(R)-2-methylmalate dehydratase large subunit: BKX93_00810, BKX93_04405.

[Modules complete in this genome]
  Valine/isoleucine biosynthesis, pyruvate => valine / 2-oxobutanoate => isoleucine (M00019)
  Citrate cycle, first carbon oxidation, oxaloacetate => 2-oxoglutarate (M00010)
  Citrate cycle, second carbon oxidation, 2-oxoglutarate => oxaloacetate (M00011)
  Leucine biosynthesis, 2-oxoisovalerate => 2-oxoisocaproate (M00432)
  Pyruvate oxidation, pyruvate => acetyl-CoA (M00307)
